One subsystem of 272563.120 (emmamglass/PATHGENN), a genome-scale metabolic model of Clostridioides difficile 630: 6 reactions and 10 genes.
The model file names no subsystems; reactions are grouped by the subsystem or pathway that their identifiers have in BiGG, VMH, KEGG or MetaCyc, so a group may be only a fragment of its pathway.
Identifiers like halk:CUU95_12670 are KEGG genes, often of other species, which seem to stand in for this genome's matching genes.

reaction | equation | compartment | EC | gene rule | PMID
Udp-N-Acetylmuramoyl-L-Alanyl-D-Glutamyl-L-Lysine:Alanyl-D-Alanine Ligase (Adp-Forming) | UDP-N-acetylmuramoyl-L-alanyl-D-glutamyl-L-lysine + ATP + Ala-Ala <-> UDP-N-acetylmuramoyl-L-alanyl-D-glutamyl-L-lysyl-D-alanyl-D-alanine + ADP + Phosphate + H+ | cytosol | 6.3.2.10 | halk:CUU95_12670 or dsf:UWK_01734 or thu:AC731_011185 or cdf:CD630_26550 | -
Undecaprenyl-diphosphate phosphohydrolase | Bactoprenyl diphosphate + H2O -> Undecaprenylphosphate + Phosphate + 2 H+ | cytosol | 3.6.1.27 | cdf:CD630_13320 or pdc:CDIF630_03270 or cari:FNU76_10650 | -
Udpmurac(Oyl-L-Ala-D-Gamma-Glu-L-Lys-D-Ala-D-Ala):Undecaprenyl-Phosphate Phospho-N-Acetylmuramoyl-Pentapeptide-Transferase | UDPMurAc(oyl-L-Ala-D-gamma-Glu-L-Lys-D-Ala-D-Ala) + Undecaprenylphosphate <-> MurAc(oyl-L-Ala-D-gamma-Glu-L-Lys-D-Ala-D-Ala)-diphospho- undecaprenol + UMP | cytosol | 2.7.8.13 | pdc:CDIF630_02908 | -
Udp-N-Acetylmuramoyl-L-Alanyl-Gamma-D-Glutamyl-Meso-2,6-Diaminopimeloyl-D-Alanyl-D-Alanine:Undecaprenyl-Phosphate Phospho-N-Acetylmuramoyl-Pentapeptide-Transferase | Undecaprenylphosphate + UDP-N-acetylmuramoyl-L-alanyl-D-glutamyl-6-carboxy-L-lysyl-D-alanyl- D-alanine <-> Undecaprenyl-diphospho-N-acetylmuramoyl-L-alanyl-D-glutamyl-meso-2-6-diaminopimeloyl-D-alanyl-D-alanine + UMP | cytosol | 2.7.8.13 | pdc:CDIF630_02908 | -
Udp-N-Acetyl-D-Glucosamine:Undecaprenyl-Diphospho-N-Acetylmuramoyl-L-Alanyl-Gamma-D-Glutamyl-Meso-2,6-Diaminopimeloyl-D-Alanyl-D-Alanine 4-Beta-N-Acetylglucosaminlytransferase | Undecaprenyl-diphospho-N-acetylmuramoyl-L-alanyl-D-glutamyl-meso-2-6-diaminopimeloyl-D-alanyl-D-alanine + UDP-N-acetylglucosamine <-> Undecaprenyl-diphospho-N-acetylmuramoyl--N-acetylglucosamine-L-ala-D-glu-meso-2-6-diaminopimeloyl-D-ala-D-ala + UDP | cytosol | 2.4.1.227 | lxy:O159_16300 or pdc:CDIF630_02905 | -
Udp-N-Acetyl-D-Glucosamine:N-Acetyl-Alpha-D-Muramyl(Oyl-L-Ala-Gamma-D-Glu-L-Lys-D-Ala-D-Ala)-Diphosphoundecaprenol 4-Beta-N-Acetylglucosaminlytransferase | UDP-N-acetylglucosamine + MurAc(oyl-L-Ala-D-gamma-Glu-L-Lys-D-Ala-D-Ala)-diphospho- undecaprenol <-> Undecaprenyl-diphospho-N-acetylmuramoyl-(N-acetylglucosamine)-L-alanyl-gamma-D-glutamyl-L-lysyl-D-alanyl-D-alanine + UDP | cytosol | 2.4.1.227 | lxy:O159_16300 or pdc:CDIF630_02905 | -

Subsystem: Peptidoglycan biosynthesis